Cardiolipin Biosynthesis CL(8:0/15:0/15:0/i-16:0) (SMP0231663)

Organism: Homo sapiens
Category: Metabolite Pathway / Metabolic

Reactions among these elements
1. Dihydroxyacetone phosphate + NADH => Glycerol 3-phosphate + NAD; catalysed by Glycerol-3-phosphate dehydrogenase [NAD(+)], cytoplasmic (GPD1)
2. Octanoyl-CoA + Glycerol 3-phosphate => Coenzyme A + LysoPA(8:0/0:0); catalysed by Glycerol-3-phosphate acyltransferase (GPAM)
3. LysoPA(8:0/0:0) + Pentadecanoyl-CoA => Coenzyme A + PA(8:0/15:0); catalysed by 1-Acyl-sn-glycerol-3-phosphate acyltransferase epsilon

Proteins
Glycerol-3-phosphate dehydrogenase [NAD(+)], cytoplasmic (GPD1, P21695); 1-Acyl-sn-glycerol-3-phosphate acyltransferase epsilon (AGPAT5, Q9NUQ2); Phosphatidate cytidylyltransferase 2 (CDS2, O95674); CDP-diacylglycerol--glycerol-3-phosphate 3-phosphatidyltransferase, mitochondrial (PGS1, Q32NB8); Phosphatidylglycerophosphatase and protein-tyrosine phosphatase 1 (PTPMT1, Q8WUK0); Cardiolipin synthase (CRLS1, Q9UJA2); Glycerol-3-phosphate acyltransferase

Genes in the diagram
GPAM

Metabolites
Coenzyme A; Cytidine monophosphate; Cytidine triphosphate; Dihydroxyacetone phosphate; Glycerol 3-phosphate; Hydrogen Ion; LysoPA(8:0/0:0); NAD; NADH; Octanoyl-CoA; PA(8:0/15:0); Pentadecanoyl-CoA; PG(16:0/16:0); Phosphate; Pyrophosphate; Water

Summary
Cardiolipin (CL) is an important component of the inner mitochondrial membrane where it constitutes about 20% of the total lipid composition. It is essential for the optimal function of numerous enzymes that are involved in mitochondrial energy metabolism (Wikipedia). Cardiolipin biosynthesis occurs mainly in the mitochondria, but there also exists an alternative synthesis route for CDP-diacylglycerol that takes place in the endoplasmic reticulum. This second route may supplement this pathway. All membrane-localized enzymes are coloured dark green in the image. First, dihydroxyacetone phosphate (or glycerone phosphate) from glycolysis is used by the cytosolic enzyme glycerol-3-phosphate dehydrogenase [NAD(+)] to synthesize sn-glycerol 3-phosphate. Second, the mitochondrial outer membrane enzyme glycerol-3-phosphate acyltransferase esterifies an acyl-group to the sn-1 position of sn-glycerol 3-phosphate to form 1-acyl-sn-glycerol 3-phosphate (lysophosphatidic acid or LPA). Third, the enzyme 1-acyl-sn-glycerol-3-phosphate acyltransferase converts LPA into phosphatidic acid (PA or 1,2-diacyl-sn-glycerol 3-phosphate) by esterifying an acyl-group to the sn-2 position of the glycerol backbone. PA is then transferred to the inner mitochondrial membrane to continue cardiolipin synthesis. Fourth, magnesium-dependent phosphatidate cytidylyltransferase catalyzes the conversion of PA into CDP-diacylglycerol. Fifth, CDP-diacylglycerol--glycerol-3-phosphate 3-phosphatidyltransferase synthesizes phosphatidylglycerophosphate (PGP). Sixth, phosphatidylglycerophosphatase and protein-tyrosine phosphatase dephosphorylates PGP to form phosphatidylglycerol (PG). Last, cardiolipin synthase catalyzes the synthesis of cardiolipin by transferring a phosphatidyl group from a second CDP-diacylglycerol to PG. It requires a divalent metal cation cofactor.

References
PMID 16678169, PMID 21173190, PMID 22409430, PMID 16460752, PMID 24549054, PMID 7772607, PMID 14702039, PMID 17974005